# Metabolic pathways - Candidatus Marifrigoribacter sp. Uisw_064
KEGG pathway maui01100
Organism: Candidatus Marifrigoribacter sp. Uisw_064 (Prokaryotes > Bacteria > Bacteroidota > Marifrigoribacter)
Projected from a reference pathway through KEGG orthologs, so not all of it need apply to this organism.
Only part of this genome's gene assignments is listed here.
Class: Pathway map

[Glycine cleavage system (module M00621, partly present)]
(1) Glycine + Lipoylprotein <=> [Protein]-S8-aminomethyldihydrolipoyllysine + CO2. Reaction R03425.
(2) [Protein]-S8-aminomethyldihydrolipoyllysine + Tetrahydrofolate <=> Dihydrolipoylprotein + 5,10-Methylenetetrahydrofolate + Ammonia (R04125, EC 2.1.2.10). Catalysed by glycine cleavage system T protein (aminomethyltransferase): gcvT (ABXT64_11580).
(3) Dihydrolipoylprotein <=> Lipoylprotein. Dihydrolipoylprotein + NAD+ <=> Lipoylprotein + NADH + H+ (R03815, EC 1.8.1.4). Catalysed by dihydrolipoyl dehydrogenase: lpdA (ABXT64_02130), lpdA (ABXT64_10510).
(4) From the substrate of step 2: Glycine + Tetrahydrofolate <=> Ammonia + 5,10-Methylenetetrahydrofolate. Glycine + Tetrahydrofolate + NAD+ <=> 5,10-Methylenetetrahydrofolate + Ammonia + CO2 + NADH + H+ (R01221, EC 1.4.1.27). Catalysed by dihydrolipoyl dehydrogenase: lpdA; glycine cleavage system T protein (aminomethyltransferase): gcvT.

[Methionine degradation (module M00035, partly present)]
(1) L-Methionine <=> S-Adenosyl-L-methionine. Orthophosphate + Diphosphate + S-Adenosyl-L-methionine <=> ATP + L-Methionine + H2O (R00177, EC 2.5.1.6). Catalysed by S-adenosylmethionine synthetase: metK (ABXT64_03190).
(2) S-Adenosyl-L-methionine <=> S-Adenosyl-L-homocysteine. Reaction R04858.
(3) S-Adenosyl-L-homocysteine <=> L-Homocysteine. S-Adenosyl-L-homocysteine + H2O <=> Adenosine + L-Homocysteine (R00192, EC 3.13.2.1). Catalysed by adenosylhomocysteinase: ahcY (ABXT64_06435).
(4) L-Serine + L-Homocysteine <=> L-Cystathionine. Reaction R01290.

[Further reactions]
* Acetyl-[acyl-carrier protein] + Malonyl-[acyl-carrier protein] <=> Acetoacetyl-[acp]. Acetyl-[acyl-carrier protein] + Malonyl-[acyl-carrier protein] <=> Acetoacetyl-[acp] + CO2 + Acyl-carrier protein (R04355, EC 2.3.1.179). Catalysed by 3-oxoacyl-[acyl-carrier-protein] synthase II: fabF (ABXT64_05965).
* Butyryl-[acp] + Malonyl-[acyl-carrier protein] <=> 3-Oxohexanoyl-[acp]. Butyryl-[acp] + Malonyl-[acyl-carrier protein] <=> 3-Oxohexanoyl-[acp] + CO2 + Acyl-carrier protein (R04952, EC 2.3.1.179). Catalysed by 3-oxoacyl-[acyl-carrier-protein] synthase II: fabF.
* Hexanoyl-[acp] + Malonyl-[acyl-carrier protein] <=> 3-Oxooctanoyl-[acp]. Hexanoyl-[acp] + Malonyl-[acyl-carrier protein] <=> 3-Oxooctanoyl-[acp] + CO2 + Acyl-carrier protein (R04957, EC 2.3.1.179). Catalysed by 3-oxoacyl-[acyl-carrier-protein] synthase II: fabF.
* Octanoyl-[acp] + Malonyl-[acyl-carrier protein] <=> 3-Oxodecanoyl-[acp]. Octanoyl-[acp] + Malonyl-[acyl-carrier protein] <=> 3-Oxodecanoyl-[acp] + CO2 + Acyl-carrier protein (R04960, EC 2.3.1.179). Catalysed by 3-oxoacyl-[acyl-carrier-protein] synthase II: fabF.
* Decanoyl-[acp] + Malonyl-[acyl-carrier protein] <=> 3-Oxododecanoyl-[acp]. Decanoyl-[acp] + Malonyl-[acyl-carrier protein] <=> 3-Oxododecanoyl-[acp] + CO2 + Acyl-carrier protein (R04963, EC 2.3.1.179). Catalysed by 3-oxoacyl-[acyl-carrier-protein] synthase II: fabF.
* Dodecanoyl-[acyl-carrier protein] + Malonyl-[acyl-carrier protein] <=> 3-Oxotetradecanoyl-[acp]. Dodecanoyl-[acyl-carrier protein] + Malonyl-[acyl-carrier protein] <=> 3-Oxotetradecanoyl-[acp] + CO2 + Acyl-carrier protein (R04726, EC 2.3.1.179). Catalysed by 3-oxoacyl-[acyl-carrier-protein] synthase II: fabF.
* Tetradecanoyl-[acp] + Malonyl-[acyl-carrier protein] <=> 3-Oxohexadecanoyl-[acp]. Tetradecanoyl-[acp] + Malonyl-[acyl-carrier protein] <=> 3-Oxohexadecanoyl-[acp] + CO2 + Acyl-carrier protein (R04968, EC 2.3.1.179). Catalysed by 3-oxoacyl-[acyl-carrier-protein] synthase II: fabF.
* Acetyl-CoA <=> Malonyl-CoA. ATP + Acetyl-CoA + HCO3- <=> ADP + Orthophosphate + Malonyl-CoA (R00742, EC 6.4.1.2). Catalysed by acetyl-CoA carboxylase, biotin carboxylase subunit: accC (ABXT64_06640).
* (R)-Methylmalonyl-CoA <=> Succinyl-CoA (R00833, EC 5.4.99.2). Catalysed by methylmalonyl-CoA mutase: scpA (ABXT64_01655).
* Fumarate <=> (S)-Malate. (S)-Malate <=> Fumarate + H2O (R01082, EC 4.2.1.2). Catalysed by fumarate hydratase, class II: fumC (ABXT64_12650).
* Succinate <=> Succinyl-CoA. ATP + Succinate + CoA <=> ADP + Orthophosphate + Succinyl-CoA (R00405, EC 6.2.1.5). Catalysed by succinyl-CoA synthetase alpha subunit: sucD (ABXT64_12005); succinyl-CoA synthetase beta subunit: sucC (ABXT64_09495).
* 5'-Phosphoribosyl-N-formylglycinamide <=> 2-(Formamido)-N1-(5'-phosphoribosyl)acetamidine. ATP + 5'-Phosphoribosyl-N-formylglycinamide + L-Glutamine + H2O <=> ADP + Orthophosphate + 2-(Formamido)-N1-(5'-phosphoribosyl)acetamidine + L-Glutamate (R04463, EC 6.3.5.3). Catalysed by phosphoribosylformylglycinamidine synthase: purL (ABXT64_00925).
* Phosphoenolpyruvate <=> Pyruvate. ATP + Pyruvate <=> ADP + Phosphoenolpyruvate (R00200, EC 2.7.1.40). Catalysed by pyruvate kinase: pyk (ABXT64_05950).
* UDP-N-acetyl-alpha-D-glucosamine <=> UDP-3-O-(3-hydroxytetradecanoyl)-N-acetylglucosamine. (3R)-3-Hydroxytetradecanoyl-[acyl-carrier protein] + UDP-N-acetyl-alpha-D-glucosamine <=> Acyl-carrier protein + UDP-3-O-(3-hydroxytetradecanoyl)-N-acetylglucosamine (R04567, EC 2.3.1.129). Catalysed by UDP-N-acetylglucosamine acyltransferase: lpxA (ABXT64_11985).
* Malonyl-[acp] methyl ester <=> 3-Ketoglutaryl-[acp] methyl ester. Malonyl-[acp] methyl ester + Malonyl-[acyl-carrier protein] <=> 3-Ketoglutaryl-[acp] methyl ester + CO2 + Acyl-carrier protein (R10115, EC 2.3.1.179). Catalysed by 3-oxoacyl-[acyl-carrier-protein] synthase II: fabF.
* Glutaryl-[acp] methyl ester <=> 3-Ketopimeloyl-[acp] methyl ester. Glutaryl-[acp] methyl ester + Malonyl-[acyl-carrier protein] <=> 3-Ketopimeloyl-[acp] methyl ester + CO2 + Acyl-carrier protein (R10119, EC 2.3.1.179). Catalysed by 3-oxoacyl-[acyl-carrier-protein] synthase II: fabF.
* GTP <=> 2,5-Diamino-6-(5-phospho-D-ribosylamino)pyrimidin-4(3H)-one. GTP + 4 H2O <=> Formate + 2,5-Diamino-6-(5-phospho-D-ribosylamino)pyrimidin-4(3H)-one + 2 Orthophosphate (R00425, EC 3.5.4.25). Catalysed by 3,4-dihydroxy 2-butanone 4-phosphate synthase / GTP cyclohydrolase II: ribB (ABXT64_02220).
* D-Ribulose 5-phosphate <=> L-3,4-Dihydroxybutan-2-one 4-phosphate. D-Ribulose 5-phosphate <=> L-3,4-Dihydroxybutan-2-one 4-phosphate + Formate (R07281, EC 4.1.99.12). Catalysed by 3,4-dihydroxy 2-butanone 4-phosphate synthase / GTP cyclohydrolase II: ribB.
* Thiamin monophosphate <=> Thiamin diphosphate. ATP + Thiamin monophosphate <=> ADP + Thiamin diphosphate (R00617, EC 2.7.4.16). Catalysed by thiamine-monophosphate kinase: thiL (ABXT64_04590).
* (2S,4S)-4-Hydroxy-2,3,4,5-tetrahydrodipicolinate <=> 2,3,4,5-Tetrahydrodipicolinate. 2,3,4,5-Tetrahydrodipicolinate + NAD+ + H2O <=> (2S,4S)-4-Hydroxy-2,3,4,5-tetrahydrodipicolinate + NADH + H+ (R04198, EC 1.17.1.8). Catalysed by 4-hydroxy-tetrahydrodipicolinate reductase: dapB (ABXT64_01685).
* (2S,4S)-4-Hydroxy-2,3,4,5-tetrahydrodipicolinate <=> 2,3,4,5-Tetrahydrodipicolinate. 2,3,4,5-Tetrahydrodipicolinate + NADP+ + H2O <=> (2S,4S)-4-Hydroxy-2,3,4,5-tetrahydrodipicolinate + NADPH + H+ (R04199, EC 1.17.1.8). Catalysed by 4-hydroxy-tetrahydrodipicolinate reductase: dapB.
* 2,3,4,5-Tetrahydrodipicolinate <=> N-Succinyl-2-L-amino-6-oxoheptanedioate. Succinyl-CoA + 2,3,4,5-Tetrahydrodipicolinate + H2O <=> CoA + N-Succinyl-2-L-amino-6-oxoheptanedioate (R04365, EC 2.3.1.117). Catalysed by 2,3,4,5-tetrahydropyridine-2,6-dicarboxylate N-succinyltransferase: ABXT64_09580.
* Enzyme N6-(dihydrolipoyl)lysine <=> Enzyme N6-(lipoyl)lysine. Enzyme N6-(dihydrolipoyl)lysine + NAD+ <=> Enzyme N6-(lipoyl)lysine + NADH + H+ (R07618, EC 1.8.1.4). Catalysed by dihydrolipoyl dehydrogenase: lpdA.
* 3-Methyl-2-oxobutanoic acid <=> 2-Dehydropantoate. 5,10-Methylenetetrahydrofolate + 3-Methyl-2-oxobutanoic acid + H2O <=> Tetrahydrofolate + 2-Dehydropantoate (R01226, EC 2.1.2.11). Catalysed by 3-methyl-2-oxobutanoate hydroxymethyltransferase: panB (ABXT64_01070).
* Acetate <=> Acetyl-CoA. ATP + Acetate + CoA <=> AMP + Diphosphate + Acetyl-CoA (R00235, EC 6.2.1.1). Catalysed by acetyl-CoA synthetase: acs (ABXT64_10085).
* L-Glutamine <=> Carbamoyl phosphate. 2 ATP + L-Glutamine + HCO3- + H2O <=> 2 ADP + Orthophosphate + L-Glutamate + Carbamoyl phosphate (R00575, EC 6.3.5.5). Catalysed by carbamoyl-phosphate synthase large subunit: carB (ABXT64_00805).
* Orotate + 5-Phospho-alpha-D-ribose 1-diphosphate <=> Orotidine 5'-phosphate. Orotidine 5'-phosphate + Diphosphate <=> Orotate + 5-Phospho-alpha-D-ribose 1-diphosphate (R01870, EC 2.4.2.10). Catalysed by orotate phosphoribosyltransferase: pyrE (ABXT64_03205).
* Dethiobiotin <=> Biotin. Dethiobiotin + Sulfur donor + 2 S-Adenosyl-L-methionine + 2 e- + 2 H+ <=> Biotin + 2 L-Methionine + 2 5'-Deoxyadenosine (R01078, EC 2.8.1.6). Catalysed by biotin synthase: bioB (ABXT64_06360).
* dUTP <=> dUMP. dUTP + H2O <=> dUMP + Diphosphate (R02100, EC 3.6.1.23). Catalysed by dUTP diphosphatase: dut (ABXT64_05180).
* UDP-N-acetyl-alpha-D-glucosamine <=> UDP-N-acetyl-3-(1-carboxyvinyl)-D-glucosamine. Phosphoenolpyruvate + UDP-N-acetyl-alpha-D-glucosamine <=> UDP-N-acetyl-3-(1-carboxyvinyl)-D-glucosamine + Orthophosphate (R00660, EC 2.5.1.7). Catalysed by UDP-N-acetylglucosamine 1-carboxyvinyltransferase: murA (ABXT64_00450).
* L-Aspartate <=> beta-Alanine. L-Aspartate <=> beta-Alanine + CO2 (R00489, EC 4.1.1.11). Catalysed by aspartate 1-decarboxylase: panD (ABXT64_06145).
* Xanthosine 5'-phosphate <=> GMP. ATP + Xanthosine 5'-phosphate + Ammonia <=> AMP + Diphosphate + GMP (R01230, EC 6.3.5.2). Catalysed by GMP synthase (glutamine-hydrolysing): guaA (ABXT64_11055).
* Xanthosine 5'-phosphate <=> GMP. ATP + Xanthosine 5'-phosphate + L-Glutamine + H2O <=> AMP + Diphosphate + GMP + L-Glutamate (R01231, EC 6.3.5.2). Catalysed by GMP synthase (glutamine-hydrolysing): guaA.
* UMP <=> UDP. ATP + UMP <=> ADP + UDP (R00158, EC 2.7.4.22). Catalysed by uridylate kinase: pyrH (ABXT64_04090).
* UDP-alpha-D-galactose <=> UDP-glucose. UDP-glucose <=> UDP-alpha-D-galactose (R00291, EC 5.1.3.2). Catalysed by UDP-glucose 4-epimerase: galE (ABXT64_03465).
* 2-Oxoadipate <=> Glutaryl-CoA. 2-Oxoadipate + CoA + NAD+ <=> Glutaryl-CoA + CO2 + NADH + H+ (R01933, EC 1.2.1.-). Catalysed by dihydrolipoyl dehydrogenase: lpdA.
* Malonyl-[acyl-carrier protein] + Hexadecanoyl-[acp] <=> 3-Oxostearoyl-[acp]. Hexadecanoyl-[acp] + Malonyl-[acyl-carrier protein] <=> 3-Oxostearoyl-[acp] + Acyl-carrier protein + CO2 (R07762, EC 2.3.1.179). Catalysed by 3-oxoacyl-[acyl-carrier-protein] synthase II: fabF.
* L-Glutamate <=> L-Glutamine. L-Glutamine + H2O <=> L-Glutamate + Ammonia (R00256, EC 6.3.5.5). Catalysed by carbamoyl-phosphate synthase large subunit: carB.
* Acetate <=> Acetyl adenylate. ATP + Acetate <=> Diphosphate + Acetyl adenylate (R00316, EC 6.2.1.1). Catalysed by acetyl-CoA synthetase: acs.
* Acetyl adenylate <=> Acetyl-CoA. Acetyl adenylate + CoA <=> AMP + Acetyl-CoA (R00236, EC 6.2.1.1). Catalysed by acetyl-CoA synthetase: acs.
* Pyruvate <=> Acetyl-CoA. Pyruvate + CoA + NAD+ <=> Acetyl-CoA + CO2 + NADH + H+ (R00209, EC 1.2.1.104). Catalysed by dihydrolipoyl dehydrogenase: lpdA.
* Phosphoenolpyruvate <=> Pyruvate. Nucleoside triphosphate + Pyruvate <=> NDP + Phosphoenolpyruvate (R02320, EC 2.7.1.40). Catalysed by pyruvate kinase: pyk.
* 2-Oxoglutarate <=> Succinyl-CoA. 2-Oxoglutarate + CoA + NAD+ <=> Succinyl-CoA + CO2 + NADH + H+ (R08549, EC 1.2.1.105). Catalysed by dihydrolipoyl dehydrogenase: lpdA.
* Itaconate <=> Itaconyl-CoA. ATP + Itaconate + CoA <=> ADP + Orthophosphate + Itaconyl-CoA (R02404, EC 6.2.1.5). Catalysed by succinyl-CoA synthetase alpha subunit: sucD; succinyl-CoA synthetase beta subunit: sucC.
* GDP <=> GTP. GTP + Pyruvate <=> GDP + Phosphoenolpyruvate (R00430, EC 2.7.1.40). Catalysed by pyruvate kinase: pyk.
* dATP <=> dADP. dATP + Pyruvate <=> dADP + Phosphoenolpyruvate (R01138, EC 2.7.1.40). Catalysed by pyruvate kinase: pyk.
* Methanethiol <=> Dimethyl sulfide. S-Adenosyl-L-methionine + Methanethiol <=> S-Adenosyl-L-homocysteine + Dimethyl sulfide (R11546, EC 2.1.1.334). Catalysed by methanethiol S-methyltransferase: mddA (ABXT64_11005).
* CMP <=> Cytidine. ATP + Cytidine <=> ADP + CMP (R00513, EC 2.7.1.48). Catalysed by uridine kinase: udk (ABXT64_01635).
* CMP <=> Cytidine. UTP + Cytidine <=> UDP + CMP (R00516). Catalysed by uridine kinase: udk.
* CMP <=> Cytidine. GTP + Cytidine <=> GDP + CMP (R00517, EC 2.7.1.48). Catalysed by uridine kinase: udk.
* CMP <=> Cytidine. dATP + Cytidine <=> dADP + CMP (R01548). Catalysed by uridine kinase: udk.
* CMP <=> Cytidine. dGTP + Cytidine <=> dGDP + CMP (R02091). Catalysed by uridine kinase: udk.
* CMP <=> Cytidine. dCTP + Cytidine <=> dCDP + CMP (R02371). Catalysed by uridine kinase: udk.
* CMP <=> Cytidine. dUTP + Cytidine <=> dUDP + CMP (R02372). Catalysed by uridine kinase: udk.
* UMP <=> Uridine. UTP + Uridine <=> UDP + UMP (R00967). Catalysed by uridine kinase: udk.
* UMP <=> Uridine. GTP + Uridine <=> GDP + UMP (R00968, EC 2.7.1.48). Catalysed by uridine kinase: udk.
* UMP <=> Uridine. ITP + Uridine <=> IDP + UMP (R00970). Catalysed by uridine kinase: udk.
* UMP <=> Uridine. dGTP + Uridine <=> dGDP + UMP (R01880). Catalysed by uridine kinase: udk.
* UMP <=> Uridine. dTTP + Uridine <=> dTDP + UMP (R02097). Catalysed by uridine kinase: udk.
* UMP <=> Uridine. dCTP + Uridine <=> dCDP + UMP (R02327). Catalysed by uridine kinase: udk.
* UMP <=> Uridine. dUTP + Uridine <=> dUDP + UMP (R02332). Catalysed by uridine kinase: udk.
* dGDP <=> dGTP. dGTP + Pyruvate <=> dGDP + Phosphoenolpyruvate (R01858, EC 2.7.1.40). Catalysed by pyruvate kinase: pyk.
* Propanoate <=> Propanoyl-CoA. ATP + Propanoate + CoA <=> AMP + Diphosphate + Propanoyl-CoA (R00925, EC 6.2.1.1). Catalysed by acetyl-CoA synthetase: acs.
* L-Asparagine <=> L-Aspartate. ATP + L-Aspartate + L-Glutamine + H2O <=> AMP + Diphosphate + L-Asparagine + L-Glutamate (R00578, EC 6.3.5.4). Catalysed by asparagine synthase (glutamine-hydrolysing): asnB (ABXT64_10195).
* Carbamate <=> Carbamoyl phosphate. ATP + Carbamate <=> ADP + Carbamoyl phosphate (R01395, EC 6.3.5.5). Catalysed by carbamoyl-phosphate synthase large subunit: carB.
* Acyl-[acyl-carrier protein] + Malonyl-[acyl-carrier protein] <=> 3-Oxoacyl-[acyl-carrier protein] + CO2 + Acyl-carrier protein (R02768, EC 2.3.1.179). Catalysed by 3-oxoacyl-[acyl-carrier-protein] synthase II: fabF.

[Other genes on the map]
* atpA (ABXT64_05210): F-type H+/Na+-transporting ATPase subunit alpha [K02111; EC 7.1.2.2, 7.2.2.1]
* atpD (ABXT64_06180): F-type H+/Na+-transporting ATPase subunit beta [K02112; EC 7.1.2.2, 7.2.2.1]

[Modules complete in this genome]
* De novo purine biosynthesis, PRPP + glutamine => IMP (M00048)
